AGORA2 Escherichia coli DEC8E: Methionine and cysteine metabolism
Organism: Escherichia coli DEC8E
29 reactions and 38 genes.

1. homoserine O-succinyltransferase (HSST), EC 2.3.1.46
   L-homoserine + Succinyl-CoA → CoA + O-Succinyl-L-homoserine  (cytosol)
   Genes: 868174.3.5001.peg
   MetaNetX MNXR3051

2. O-succinylhomoserine lyase reversible (SHSL1r), EC 4.2.99.9
   L-cysteine + O-Succinyl-L-homoserine ⇌ L-cystathionine + H+ + Succinate  (cytosol)
   Genes: BE87_RS02335 or WP_001345133.1
   MetaNetX MNXR15065

3. cystathionine b-lyase (CYSTL), EC 4.4.1.8
   L-cystathionine + H2O → L-homocysteine + Ammonium + Pyruvate  (cytosol)
   Genes: 868174.3.4079_18.peg
   MetaNetX MNXR93712

4. Cystathionine Beta-Synthase (CYSTS), EC 4.2.1.22
   L-homocysteine + L-serine → L-cystathionine + H2O  (cytosol)
   Genes: 868174.3.3372_5.peg or 868174.3.3379_7.peg
   Rhea 10115; KEGG R01290; MetaNetX MNXR97019

5. Methionine Synthase (METS), EC 2.1.1.13
   5-Methyltetrahydrofolate + L-homocysteine → H+ + L-methionine + 5,6,7,8-Tetrahydrofolate  (cytosol)
   Genes: 868174.3.5008.peg
   Rhea 11175; KEGG R00946; MetaNetX MNXR101481

6. Methionine Adenosyltransferase (METAT), EC 2.5.1.6
   ATP + H2O + L-methionine → S-Adenosyl-L-methionine + phosphate + Diphosphate  (cytosol)
   Genes: BE87_RS07090
   Rhea 21083; KEGG R00177; MetaNetX MNXR101407

7. Methyltransferase (5MTHCYST), EC 2.1.1.-
   5 Methyltetrahydropteroyltri L glutamate + S-Adenosyl-L-homocysteine + H+ ⇌ S-Adenosyl-L-methionine + Tetrahydropteroyltri L glutamate  (cytosol)
   Genes: BE87_RS23480
   MetaNetX MNXR29256

8. S-adenosyl-L-methionine:(S)-coclaurine-N-methyltransferase (AMETCMT)
   S-Adenosyl-L-methionine + (S)-Coclaurine ⇌ S-Adenosyl-L-homocysteine + H+ + (S)-N-Methylcoclaurine  (cytosol)
   Genes: WP_001286552.1 or BE87_RS15040

9. S-adenosylhomocysteine nucleosidase reversible (AHCYSNS_r), EC 3.2.2.9
   S-Adenosyl-L-homocysteine + H2O ⇌ Adenine + S-Ribosyl-L-homocysteine  (cytosol)
   Genes: BE87_RS22440 and BE87_RS22440
   MetaNetX MNXR579

10. S-ribosylhomocysteine cleavage enzyme (RHCCE), EC 4.4.1.21
   S-Ribosyl-L-homocysteine → 4,5-dihydroxy-2,3-pentanedione + L-homocysteine  (cytosol)
   Genes: WP_001130207.1 or BE87_RS08410
   MetaNetX MNXR4623

11. 5 methyltetrahydropteroyltriglutamate homocysteine S methyltransferase (MTHPTGHM), EC 2.1.1.14
   5 Methyltetrahydropteroyltri L glutamate + L-homocysteine → L-methionine + Tetrahydropteroyltri L glutamate  (cytosol)
   Genes: 868174.3.161_18.peg
   MetaNetX MNXR7613

12. methionine g lyase (METGL), EC 4.4.1.11
   H2O + L-methionine → 2-Oxobutanoate + Methanethiol + Ammonium  (cytosol)
   Genes: BE87_RS12420
   MetaNetX MNXR83302

13. O-succinylhomoserine lyase (elimination), reversible (SHSL4r), EC 4.2.99.9
   H2O + O-Succinyl-L-homoserine ⇌ 2-Oxobutanoate + H+ + Ammonium + Succinate  (cytosol)
   Genes: WP_001345133.1 or BE87_RS02335
   MetaNetX MNXR84197

14. L-methionine methanethiol-lyase (METML)
   L-methionine ⇌ 2-Aminobut-2-enoate + Methanethiol  (cytosol)
   Genes: BE87_RS12420

15. L-methionine-S-oxide reductase, reversible (METSOXR1r), EC 1.8.4.13, 1.8.4.14
   L-Methionine Sulfoxide + Reduced thioredoxin ⇌ H2O + L-methionine + Oxidized thioredoxin  (cytosol)
   Genes: BE87_RS00820
   MetaNetX MNXR83306

16. cysteine synthase (Thiosulfate) (CYSS3r), EC 2.5.1.47
   O-Acetyl-L-serine + Reduced thioredoxin + thiosulfate(2-) ⇌ Acetate + L-cysteine + H+ + Sulfite + Oxidized thioredoxin  (cytosol)
   Genes: BE87_RS09535
   MetaNetX MNXR82091

17. Cysteine Desulfhydrase (CYSDS), EC 4.4.1.1
   L-cysteine + H2O → Hydrogen sulfide + Ammonium + Pyruvate  (cytosol)
   Genes: WP_001341873.1 or BE87_RS06455
   MetaNetX MNXR82085

18. cysteine synthase (CYSS), EC 2.5.1.47
   O-Acetyl-L-serine + Hydrogen sulfide → Acetate + L-cysteine + H+  (cytosol)
   Genes: 868174.3.3372_5.peg or 868174.3.3379_7.peg
   MetaNetX MNXR30965

19. Cysteine Transaminase (CYSTA), EC 2.6.1.1, 2.6.1.3
   2-Oxoglutarate + L-cysteine ⇌ L-glutamate + 3-mercaptopyruvate  (cytosol)
   Genes: WP_000612044.1
   KEGG R00896; MetaNetX MNXR96990

20. 2-keto-4-methylthiobutyrate transamination (UNK3), EC 2.6.1.5, 2.6.1.57
   2-keto-4-methylthiobutyrate + L-glutamate → 2-Oxoglutarate + L-methionine  (cytosol)
   Genes: BE87_RS20280
   KEGG R07396; MetaNetX MNXR95923

21. 3-Mercaptopyruvate:Cyanide Sulfurtransferase (HMR_6515), EC 2.8.1.2
   3-mercaptopyruvate + Sulfite → Pyruvate + thiosulfate(2-)  (cytosol)
   Genes: BE87_RS19345 or WP_000951213.1
   Rhea 21743; KEGG R03105

22. 3-sulfolactate bisulfite-lyase (SLBSL)
   3-Sulfolactate ⇌ H+ + Pyruvate + Sulfite  (cytosol)
   Genes: WP_001237800.1 or BE87_RS14090

23. 3-Mercaptolactate:NAD+ Oxidoreductase (MCLOR), EC 1.1.1.27
   3-Mercaptolactate + NAD+ ⇌ H+ + 3-mercaptopyruvate + NADH  (cytosol)
   Genes: BE87_RS03565
   MetaNetX MNXR69411

24. 3-Mercaptopyruvate Sulfurtransferase (MCPST), EC 2.8.1.2
   hydrogen cyanide + 3-mercaptopyruvate → H+ + Pyruvate + thiocyanate  (cytosol)
   Genes: BE87_RS19345 or WP_000951213.1
   KEGG R03106; MetaNetX MNXR101422

25. O-Acetyl-L-homoserine succinate-lyase (adding cysteine) (METB1), EC 2.5.1.48
   O-Acetyl-L-homoserine + L-cysteine → Acetate + L-cystathionine + H+  (cytosol)
   Genes: 868174.3.4969.peg
   MetaNetX MNXR79604

26. S-adenosyl-L-methionine:S-adenosyl-L-methionine 3-amino-3-carboxypropyltransferase (AMTH3A3CPT)
   3 S-Adenosyl-L-methionine ⇌ 3 5-Methylthioadenosine + 4 H+ + Nicotianamine  (cytosol)
   Genes: BE87_RS09535

27. RE3009C
   Phosphoadenosine phosphosulfate + Reduced thioredoxin → 2 H+ + adenosine 3,5-bismonophosphate(4-) + Sulfite + Oxidized thioredoxin  (cytosol)
   Genes: (BE87_RS08000 and unknown gene) or (WP_000526492.1 or WP_000213028.1)
   MetaNetX MNXR83571

28. Serine acetyltransferase (EC 2.3.1.30) (SERATi)
   Acetyl-CoA + L-serine → O-Acetyl-L-serine + CoA  (cytosol)
   Genes: 868174.3.2692_1.peg or 868174.3.4708_1.peg
   MetaNetX MNXR4808

29. L-Serine Ammonia-Lyase Ec:4.3.1.17 (r0060)
   L-serine → Ammonium + Pyruvate  (cytosol)
   Genes: WP_000624298.1 or WP_000622115.1 or ((BE87_RS05975 or BE87_RS07840 or BE87_RS13185) and (BE87_RS05975 or BE87_RS07840 or BE87_RS13185))
   MetaNetX MNXR84190